Golgi transport in Komagataella pastoris
Subsystem of Pichia pastoris (DTUBiobuilder-2021/Pheast), a genome-scale metabolic model of Komagataella pastoris. It holds 11 reactions.

- H2O_H2O [vacuole] <-> H2O_H2O [golgi]. H2O golgi transport, no gene assigned.
- Phosphatidylserine_C8H12NO10PR2 [cytosol] <-> Phosphatidylserine_C8H12NO10PR2 [golgi]. Phosphatidylserine golgi transport, no gene assigned.
- Phosphatidylethanolamine_C7H12NO8PR2 [golgi] <-> Phosphatidylethanolamine_C7H12NO8PR2 [cytosol]. Phosphatidylethanolamine golgi transport, no gene assigned.
- D-Mannose_C6H12O6 [golgi] <-> D-Mannose_C6H12O6 [cytosol]. D-Mannose Golgi transport, no gene assigned.
- GDP-D-mannose_C16H25N5O16P2 [golgi] <-> GDP-mannose_C16H25N5O16P2 [cytosol]. GDP-D-mannose Golgi transport, no gene assigned.
- GDP_C10H15N5O11P2 [golgi] <-> GDP_C10H15N5O11P2 [cytosol]. GDP Golgi transport, no gene assigned.
- UDP-N-acetyl-D-glucosamine_C17H27N3O17P2 [cytosol] <-> UDP-GlcNAc [golgi]. UDP-GlcNAc transport, Golgi, no gene assigned.
- UDP_C9H14N2O12P2 [cytosol] <-> UDP_C9H14N2O12P2 [golgi]. UDP transport, Golgi, no gene assigned.
- UDP-Galactose [cytosol] <-> UDP-Galactose [golgi]. UDP-Galactose transport, Golgi, no gene assigned.
- Orthophosphate_H3PO4 [cytosol] + H+_H [cytosol] <-> Orthophosphate_H3PO4 [golgi] + H+_H [golgi]. Orthophosphate golgi transport, no gene assigned.
- ATP_C10H16N5O13P3 [cytosol] + ADP_C10H15N5O10P2 [golgi] + H+_H [golgi] <-> ADP_C10H15N5O10P2 [cytosol] + H+_H [cytosol] + ATP_C10H16N5O13P3 [golgi]. ADP-ATP golgi transport, no gene assigned.